# One carbon pool by folate - Salmonella bongori N268-08
KEGG pathway sbz00670
Organism: Salmonella bongori N268-08 (Prokaryotes > Bacteria > Enterobacteria > Salmonella)
The steps and any description are KEGG's general ones. This genome's genes are matched to them by orthology.
Class: Metabolism > Metabolism of cofactors and vitamins

C1-unit interconversion, prokaryotes (module M00140, partly present)
(1) Tetrahydrofolate <=> 5,10-Methylenetetrahydrofolate. 5,10-Methylenetetrahydrofolate + Glycine + H2O <=> Tetrahydrofolate + L-Serine (R00945, EC 2.1.2.1). Catalysed by glycine hydroxymethyltransferase: A464_2667.
(2) 5,10-Methylenetetrahydrofolate <=> 5,10-Methenyltetrahydrofolate. 5,10-Methylenetetrahydrofolate + NADP+ <=> 5,10-Methenyltetrahydrofolate + NADPH (R01220, EC 1.5.1.5). Catalysed by methylenetetrahydrofolate dehydrogenase (NADP+) / methenyltetrahydrofolate cyclohydrolase: A464_532.
(3) 5,10-Methenyltetrahydrofolate <=> 10-Formyltetrahydrofolate. 5,10-Methenyltetrahydrofolate + H2O <=> 10-Formyltetrahydrofolate + H+ (R01655, EC 3.5.4.9). Catalysed by methylenetetrahydrofolate dehydrogenase (NADP+) / methenyltetrahydrofolate cyclohydrolase: A464_532.
(4) 10-Formyltetrahydrofolate <=> Tetrahydrofolate. Reaction R00943. No gene is listed for this step.

Further reactions
L-Methionine => S-Adenosyl-L-methionine. Orthophosphate + Diphosphate + S-Adenosyl-L-methionine <=> ATP + L-Methionine + H2O (R00177, EC 2.5.1.6). Catalysed by S-adenosylmethionine synthetase: A464_3111.
5-Methyltetrahydrofolate <=> Tetrahydrofolate. 5-Methyltetrahydrofolate + L-Homocysteine <=> Tetrahydrofolate + L-Methionine (R00946, EC 2.1.1.13). Catalysed by 5-methyltetrahydrofolate--homocysteine methyltransferase: A464_4199.
Tetrahydrofolate <=> 5,10-Methylenetetrahydrofolate. [Protein]-S8-aminomethyldihydrolipoyllysine + Tetrahydrofolate <=> Dihydrolipoylprotein + 5,10-Methylenetetrahydrofolate + Ammonia (R04125, EC 2.1.2.10). Catalysed by glycine cleavage system T protein (aminomethyltransferase): A464_3065.
5,10-Methylenetetrahydrofolate <=> Dihydrofolate. dUMP + 5,10-Methylenetetrahydrofolate <=> Dihydrofolate + dTMP (R02101, EC 2.1.1.45). Catalysed by thymidylate synthase: A464_3017.
Dihydrofolate <=> Tetrahydrofolate. Tetrahydrofolate + NAD+ <=> Dihydrofolate + NADH + H+ (R00936, EC 1.5.1.3). Catalysed by dihydrofolate reductase: A464_77.
Dihydrofolate <=> Tetrahydrofolate. Tetrahydrofolate + NADP+ <=> Dihydrofolate + NADPH + H+ (R00939, EC 1.5.1.3). Catalysed by dihydrofolate reductase: A464_77.
5,10-Methylenetetrahydrofolate => 5-Methyltetrahydrofolate. 5-Methyltetrahydrofolate + NAD+ <=> 5,10-Methylenetetrahydrofolate + NADH + H+ (R07168, EC 1.5.1.54). Catalysed by methylenetetrahydrofolate reductase (NADH): A464_4135.
5,10-Methenyltetrahydrofolate => Folinic acid. Folinic acid <=> 5,10-Methenyltetrahydrofolate + H2O (R02300, EC 2.1.2.10). Catalysed by glycine cleavage system T protein (aminomethyltransferase): A464_3065.
Folinic acid => 5,10-Methenyltetrahydrofolate. ATP + Folinic acid + H+ <=> ADP + Orthophosphate + 5,10-Methenyltetrahydrofolate (R02301, EC 6.3.3.2). Catalysed by 5-formyltetrahydrofolate cyclo-ligase: A464_3071.
5,10-Methenyltetrahydrofolate => Tetrahydrofolate. 5'-Phosphoribosylglycinamide + 5,10-Methenyltetrahydrofolate + H2O <=> 5'-Phosphoribosyl-N-formylglycinamide + Tetrahydrofolate (R04326, EC 2.1.2.2). Catalysed by phosphoribosylglycinamide formyltransferase 1: A464_2615.
10-Formyltetrahydrofolate => Tetrahydrofolate. 10-Formyltetrahydrofolate + H2O <=> Formate + Tetrahydrofolate (R00944, EC 3.5.1.10). Catalysed by formyltetrahydrofolate deformylase: A464_1854.
10-Formyltetrahydrofolate <=> Tetrahydrofolate. 10-Formyltetrahydrofolate + 5'-Phosphoribosylglycinamide <=> Tetrahydrofolate + 5'-Phosphoribosyl-N-formylglycinamide (R04325, EC 2.1.2.2). Catalysed by phosphoribosylglycinamide formyltransferase 1: A464_2615.
10-Formyltetrahydrofolate <=> Tetrahydrofolate. 10-Formyltetrahydrofolate + 1-(5'-Phosphoribosyl)-5-amino-4-imidazolecarboxamide <=> Tetrahydrofolate + 1-(5'-Phosphoribosyl)-5-formamido-4-imidazolecarboxamide (R04560, EC 2.1.2.3). Catalysed by phosphoribosylaminoimidazolecarboxamide formyltransferase / IMP cyclohydrolase: A464_4189.
L-Homocysteine => L-Methionine. S-Methyl-L-methionine + L-Homocysteine <=> 2 L-Methionine (R11063, EC 2.1.1.10). Catalysed by homocysteine S-methyltransferase: A464_326.
Folate => Tetrahydrofolate. Tetrahydrofolate + 2 NAD+ <=> Folate + 2 NADH + 2 H+ (R00937, EC 1.5.1.3). Catalysed by dihydrofolate reductase: A464_77.
Folate => Tetrahydrofolate. Tetrahydrofolate + 2 NADP+ <=> Folate + 2 NADPH + 2 H+ (R00940, EC 1.5.1.3). Catalysed by dihydrofolate reductase: A464_77.
Folate <=> Dihydrofolate. Dihydrofolate + NAD+ <=> Folate + NADH + H+ (R02235, EC 1.5.1.3). Catalysed by dihydrofolate reductase: A464_77.
Folate <=> Dihydrofolate. Dihydrofolate + NADP+ <=> Folate + NADPH + H+ (R02236, EC 1.5.1.3). Catalysed by dihydrofolate reductase: A464_77.

Other genes on the map
A464_3063: Glycine dehydrogenase [decarboxylating](glycine cleavage system P protein) [K00281; EC 1.4.4.2]
A464_158: Glutathione reductase [K00382; EC 1.8.1.4]
A464_3064: glycine cleavage system H protein [K02437]

Modules complete in this genome
Tetrahydrofolate biosynthesis, GTP => THF (M00126)
Glycine cleavage system (M00621)
